One subsystem of Arnold2014_fum2_Cold_Loopless_tpt2 (HAHerrmann/FluxSamplingCol0Fum2), a genome-scale metabolic model of Arabidopsis thaliana: 20 reactions and 21 genes.

reaction | equation | compartment | EC | gene rule | PMID
adenylate kinase | ATP + Adenosine 5-phosphate => 2 ADP | cytosol | 2.7.4.3 | ADK or AT5G50370 or ADK1 | - Closed in the default model.
adenylate kinase | ATP + Adenosine 5-phosphate => 2 ADP | chloroplast | 2.7.4.3 | AT5G35170 or ADK or AMK2 | -
Nucleoside-diphosphate kinase | Guanosine diphosphate + ATP => Guanosine triphosphate + H+, proton + ADP | chloroplast | 2.7.4.6 | 6*(NDPK1 or NDPK2) | 18823588 Closed in the default model.
guanylate kinase | H+, proton + ATP + Guanosine 5-phosphate => ADP + Guanosine diphosphate | cytosol | 2.7.4.8 | GK-1 or AGK2 | - Closed in the default model.
Ribonucleoside-diphosphate reductase | Reduced thioredoxin + Guanosine diphosphate => Oxidized thioredoxin + 2-Deoxyguanosine 5-diphosphate + H2O, water | cytosol | 1.17.4.1 | 2*(RNR1) and 2*(RNR2A or TSO2) | - Closed in the default model.
Nucleoside-triphosphatase | H2O, water + Cytidine triphosphate => Orthophosphate + Cytidine diphosphate | cytosol | 3.6.1.15 | APY1 | - Closed in the default model.
Ribonucleoside-diphosphate reductase | Reduced thioredoxin + Cytidine diphosphate => H2O, water + Oxidized thioredoxin + 2-Deoxycytidine 5-diphosphate | cytosol | 1.17.4.1 | 2*(RNR1) and 2*(RNR2A or TSO2) | - Closed in the default model.
Deoxyuridine-triphosphatase | H2O, water + 2-Deoxyuridine 5-triphosphate => 2 H+, proton + Diphosphate, Pyrophosphate + 2-Deoxyuridine 5-monophosphate | cytosol | 3.6.1.23 | 3*(DUT1) | - Closed in the default model.
UMP/CMP kinase | H+, proton + ATP + Uridine 5-phosphate => Uridine diphosphate + ADP | cytosol | 2.7.4.14 | PYR6 | - Closed in the default model.
Ribonucleoside-diphosphate reductase | Reduced thioredoxin + Uridine diphosphate => Oxidized thioredoxin + 2-Deoxyuridine 5-diphosphate + H2O, water | cytosol | 1.17.4.1 | 2*(RNR1) and 2*(RNR2A or TSO2) | - Closed in the default model.
Nucleoside-diphosphate kinase | ATP + 2-Deoxyuridine 5-diphosphate => 2-Deoxyuridine 5-triphosphate + ADP | cytosol | 2.7.4.6 | 6*(NDPK1 or NDPK2) | 18823588 Closed in the default model.
Nucleoside-diphosphate kinase | Uridine diphosphate + ATP => H+, proton + ADP + Uridine triphosphate | cytosol | 2.7.4.6 | 6*(NDPK1 or NDPK2) | 18823588 Closed in the default model.
Ribonucleoside-diphosphate reductase | H+, proton + Reduced thioredoxin + ADP => Oxidized thioredoxin + H2O, water + 2-Deoxyadenosine 5-diphosphate | cytosol | 1.17.4.1 | 2*(RNR1) and 2*(RNR2A or TSO2) | - Closed in the default model.
Nucleoside-diphosphate kinase | 2-Deoxyadenosine 5-diphosphate + ATP => 2-Deoxyadenosine 5-triphosphate + ADP | cytosol | 2.7.4.6 | 6*(NDPK1 or NDPK2) | 18823588 Closed in the default model.
Thymidine monophosphate kinase | H+, proton + ATP + 2-Deoxythymidine 5-monophosphate => ADP + 2-Deoxythymidine 5-diphosphate | cytosol | 2.7.4.9 | ZEU1 | - Closed in the default model.
Nucleoside-diphosphate kinase | ATP + 2-Deoxythymidine 5-diphosphate => ADP + 2-Deoxythymidine 5-triphosphate | cytosol | 2.7.4.6 | 6*(NDPK1 or NDPK2) | 18823588 Closed in the default model.
Thymidylate synthase | 5,10-Methylenetetrahydrofolate + 2-Deoxyuridine 5-monophosphate => Dihydrofolate + 2-Deoxythymidine 5-monophosphate | cytosol | 2.1.1.45 | THY-1 or AT2G21550 | - Closed in the default model.
Nucleoside-diphosphate kinase | ATP + 2-Deoxycytidine 5-diphosphate => ADP + 2-Deoxycytidine 5-triphosphate | cytosol | 2.7.4.6 | 6*(NDPK1 or NDPK2) | 18823588 Closed in the default model.
Nucleoside-diphosphate kinase | ATP + 2-Deoxyguanosine 5-diphosphate => ADP + 2-Deoxyguanosine 5-triphosphate | cytosol | 2.7.4.6 | 6*(NDPK1 or NDPK2) | 18823588 Closed in the default model.
Nucleoside-diphosphate kinase | Guanosine diphosphate + ATP => H+, proton + ADP + Guanosine triphosphate | cytosol | 2.7.4.6 | 6*(NDPK1 or NDPK2) | 18823588 Closed in the default model.

Genes: ADK, AT5G50370, ADK1, AT5G35170, AMK2, GK-1, AGK2, PYR6, APY1, 2*, RNR1, RNR2A, TSO2, 3*, DUT1, THY-1, AT2G21550, ZEU1, 6*, NDPK1, NDPK2

Subsystem: nucleotide metabolism